One subsystem of 1639133.19 (emmamglass/ProbioticsAndWomensHealth), a genome-scale metabolic model of Citrobacter portucalensis: 28 reactions and 69 genes.
The model file names no subsystems; reactions are grouped by the subsystem or pathway that their identifiers have in BiGG, VMH, KEGG or MetaCyc, so a group may be only a fragment of its pathway.
The model names genes by KEGG entries, such as tto:Thethe_01740. These are probably homologs, not this organism's own genes.

1. Protein-N(pai)-phosphohistidine:sugar N(pai)-phosphotransferase, EC 2.7.1.69
   beta-D-Mannose + Protein N-pros-phosphohistidine <=> D-mannose-6-phosphate + Protein histidine  (cytosol)
   Genes: tto:Thethe_01740 or cbra:A6J81_06440 or cbra:A6J81_06435 or tep:TepRe1_1697 or lzh:D1B17_12095 or tto:Thethe_01739 or cyo:CD187_10125

2. D-mannose-6-phosphate aldose-ketose-isomerase, EC 5.3.1.8
   D-mannose-6-phosphate <=> 6-O-phosphonato-beta-D-fructofuranose  (cytosol)
   Genes: cpot:FOB25_00380

3. ATP:D-fructose 6-phosphotransferase, EC 2.7.1.1, 2.7.1.4
   ATP + D-Fructose <=> ADP + H+ + 6-O-phosphonato-beta-D-fructofuranose  (cytosol)
   Genes: cpot:FOB25_05860 or cpot:FOB25_10795 or cpot:FOB25_22030

4. D-Mannitol-1-Phosphate:Nad+ 5-Oxidoreductase, EC 1.1.1.140
   NAD + D-mannitol-1-phosphate <=> NADH + H+ + 6-O-phosphonato-beta-D-fructofuranose  (cytosol)
   Genes: cyo:CD187_00720

5. D-Mannose 6-phosphate 1,6-phosphomutase, EC 5.4.2.8
   D-Mannose1-phosphate <=> D-mannose-6-phosphate  (cytosol)
   Genes: now:GBF35_21875 or cpot:FOB25_20285 or cpot:FOB25_20195

6. Protein-N(pai)-phosphohistidine:sugar N(pai)-phosphotransferase, EC 2.7.1.69
   D-Fructose + Protein N-pros-phosphohistidine <=> D-fructose-1-phosphate + Protein histidine  (cytosol)
   Genes: cpot:FOB25_19380 or cyo:CD187_00405 or dca:Desca_2700 or tit:Thit_2024 or pds:CAY62_18155 or pft:JBW_04010 or cpot:FOB25_11800 or cyo:CD187_00395

7. D-Fructose 1-phosphate D-glyceraldehyde-3-phosphate-lyase, EC 4.1.2.13
   D-fructose-1-phosphate <=> D-Glyceraldehyde + Glycerone-phosphate  (cytosol)
   Genes: hor:Hore_18020 or cbra:A6J81_21440 or cyo:CD187_22140 or cyo:CD187_00410 or cyo:CD187_08615 or cpot:FOB25_11815

8. L-Fuculose-1-Phosphate Lactaldehyde-Lyase, EC 4.1.2.17
   L-Fuculose1-phosphate <=> Glycerone-phosphate + L-Lactaldehyde  (cytosol)
   Genes: anx:ACH33_13605 or rpne:NCTC8284_00979 or cyo:CD187_04860

9. L-Rhamnulose-1-phosphate lactaldehyde-lyase, EC 4.1.2.19
   L-Rhamnulose 1-phosphate <=> Glycerone-phosphate + L-Lactaldehyde  (cytosol)
   Genes: cpot:FOB25_10490

10. ATP:D-glyceraldehyde 3-phosphotransferase, EC 2.7.1.28
   ATP + D-Glyceraldehyde <=> ADP + H+ + Glyceraldehyde3-phosphate  (cytosol)
   Genes: cpot:FOB25_14540

11. Fructose-1-Phosphate Kinase, EC 2.7.1.56
   ATP + D-fructose-1-phosphate <=> ADP + H+ + D-fructose-1,6-bisphosphate  (cytosol)
   Genes: cbra:A6J81_00155

12. Protein-N(pai)-phosphohistidine:sugar N(pai)-phosphotransferase, EC 2.7.1.69
   Sorbitol + Protein N-pros-phosphohistidine <=> D-mannitol-1-phosphate + Protein histidine  (cytosol)
   Genes: cyo:CD187_05455 or cpot:FOB25_16760 or cpot:FOB25_16765

13. D-sorbitol-6-phosphate:NAD 2-oxidoreductase, EC 1.1.1.140
   NAD + D-mannitol-1-phosphate <=> D-fructose-6-phosphate + NADH + H+  (cytosol)
   Genes: cpot:FOB25_09775 or cpot:FOB25_16755

14. rxn02313, EC 1.1.1.-
   L-Sorbose 1P + NADPH + H+ <=> NADP + D-mannitol-1-phosphate  (cytosol)
   Genes: cpot:FOB25_09800

15. Protein-N(pai)-phosphohistidine:sugar N(pai)-phosphotransferase, EC 2.7.1.69
   L-Sorbose + Protein N-pros-phosphohistidine <=> L-Sorbose 1P + Protein histidine  (cytosol)
   Genes: cyo:CD187_22520 or cpot:FOB25_09785 or cpot:FOB25_09780 or tto:Thethe_01741 or cpot:FOB25_09790

16. Protein-N(pai)-phosphohistidine:sugar N(pai)-phosphotransferase, EC 2.7.1.69
   D-Mannitol + Protein N-pros-phosphohistidine <=> 1-O-phosphonato-D-mannitol + Protein histidine  (cytosol)
   Genes: dat:HRM2_08670 or hau:Haur_1527 or cpot:FOB25_12085

17. Mannose-1-Phosphate Guanylyltransferase, EC 2.7.7.13
   D-Mannose1-phosphate + GTP => PPi + GDP-mannose  (cytosol)
   Genes: cpot:FOB25_20280 or now:GBF35_21875 or cpot:FOB25_20190

18. GDP-D-mannose 4,6-dehydratase, EC 4.2.1.47
   GDP-mannose => GDP-4-dehydro-D-rhamnose + H2O  (cytosol)
   Genes: cpot:FOB25_20170 or cpot:FOB25_20265

19. GDP-L-fucose synthase, EC 1.1.1.271
   NADPH + H+ + GDP-4-dehydro-D-rhamnose <=> GDP-L-fucose + NADP  (cytosol)
   Genes: cpot:FOB25_20270 or cpot:FOB25_20175

20. D-Glucitol:NAD+ 2-oxidoreductase, EC 1.1.1.124, 1.1.1.138, 1.1.1.14
   NAD + Sorbitol <=> NADH + H+ + D-Fructose  (cytosol)
   Genes: src:M271_39150 or cpot:FOB25_01540 or lao:AOX59_16200

21. beta-D-Fructan fructohydrolase, EC 3.2.1.80
   Levan + H2O <=> D-Fructose  (cytosol)
   Genes: marf:CJ739_2575

22. alpha-D-Glucose aldose-ketose-isomerase, EC 5.3.1.5
   ALPHA-D-GLUCOSE <=> D-Fructose  (cytosol)
   Genes: cohn:KCTCHS21_33930 or cbra:A6J81_18120

23. D-Mannitol:NAD+ 2-oxidoreductase, EC 1.1.1.11, 1.1.1.124, 1.1.1.138
   D-Mannitol + NAD <=> NADH + H+ + D-Fructose  (cytosol)
   Genes: psts:E05_23030

24. L-Rhamnose ketol-isomerase, EC 5.3.1.14
   alpha-L-Rhamnose <=> L-Rhamnulose  (cytosol)
   Genes: cyo:CD187_23215

25. ATP:L-rhamnulose 1-phosphotransferase, EC 2.7.1.5
   L-Rhamnulose + ATP <=> L-Rhamnulose 1-phosphate + ADP + H+  (cytosol)
   Genes: cpot:FOB25_10480

26. L-Fucose Aldose-Ketose-Isomerase, EC 5.3.1.25, 5.3.1.3
   L-Fucose <=> L-Fuculose  (cytosol)
   Genes: cpot:FOB25_16175

27. ATP:L-fuculose 1-phosphotransferase, EC 2.7.1.51
   L-Fuculose + ATP <=> L-Fuculose1-phosphate + ADP + H+  (cytosol)
   Genes: cyo:CD187_04840

28. D-Allose-6-Phosphate Aldose-Ketose-Isomerase, EC 5.3.1.-
   D-Allose 6-phosphate <=> Allulose 6-phosphate  (cytosol)
   Genes: sde:Sde_0612 or dfg:B0537_15720 or pcay:FRD00_24375

Genes: cyo:CD187_04840, cpot:FOB25_20170, cpot:FOB25_20265, tto:Thethe_01740, cbra:A6J81_06440, cbra:A6J81_06435, tep:TepRe1_1697, lzh:D1B17_12095, tto:Thethe_01739, cyo:CD187_10125, cpot:FOB25_20280, now:GBF35_21875, cpot:FOB25_20190, cpot:FOB25_19380, cyo:CD187_00405, dca:Desca_2700, tit:Thit_2024, pds:CAY62_18155, pft:JBW_04010, cpot:FOB25_11800, cyo:CD187_00395, cyo:CD187_05455, cpot:FOB25_16760, cpot:FOB25_16765, cpot:FOB25_09775, cpot:FOB25_16755, hor:Hore_18020, cbra:A6J81_21440, cyo:CD187_22140, cyo:CD187_00410, cyo:CD187_08615, cpot:FOB25_11815, cpot:FOB25_00380, cpot:FOB25_09800, cpot:FOB25_14540, src:M271_39150, cpot:FOB25_01540, lao:AOX59_16200, marf:CJ739_2575, cpot:FOB25_10480, cpot:FOB25_20270, cpot:FOB25_20175, cyo:CD187_23215, cpot:FOB25_16175, cpot:FOB25_20285, cpot:FOB25_20195, cohn:KCTCHS21_33930, cbra:A6J81_18120, cbra:A6J81_00155, cyo:CD187_22520, cpot:FOB25_09785, cpot:FOB25_09780, tto:Thethe_01741, cpot:FOB25_09790, cpot:FOB25_05860, cpot:FOB25_10795, cpot:FOB25_22030, psts:E05_23030, dat:HRM2_08670, hau:Haur_1527, cpot:FOB25_12085, cyo:CD187_00720, anx:ACH33_13605, rpne:NCTC8284_00979, cyo:CD187_04860, sde:Sde_0612, dfg:B0537_15720, pcay:FRD00_24375, cpot:FOB25_10490

Subsystem: Fructose and mannose metabolism